One subsystem of 4_gapfilling_aucome (AuReMe/MeneVal), a genome-scale metabolic model of an organism or community that the file does not name: 5 reactions and 4 genes.

1. Ornithine--oxo-glutarate aminotransferase
   L-ornithine + 2-oxoglutarate <-> L-glutamate + L-glutamate-5-semialdehyde  (cytosol)
   Genes: c3828

2. Glutamate 5-kinase
   L-glutamate + ATP -> γ-L-glutamyl 5-phosphate + ADP  (cytosol)
   Genes: c0389

3. Gamma-glutamyl phosphate reductase
   H+ + γ-L-glutamyl 5-phosphate + NADPH -> NADP+ + L-glutamate-5-semialdehyde + phosphate  (cytosol)
   Genes: c0390

4. L-glutamate 5-semialdehyde dehydratase (spontaneous)
   H+ + H2O + (S)-1-pyrroline-5-carboxylate <-> L-glutamate-5-semialdehyde  (cytosol)

5. RXN-14903
   an electron-transfer quinone + L-proline -> an electron-transfer quinol + H+ + (S)-1-pyrroline-5-carboxylate  (cytosol)
   Genes: c1151

Genes: c0389, c0390, c3828, c1151

Subsystem: L-Ndelta-acetylornithine biosynthesis